KBase model GCF_000954135.1: Glycerophospholipid metabolism
Organism: Ralstonia mannitolilytica
104 reactions and 16 genes.
The model file names no subsystems; reactions are grouped by the subsystem or pathway that their identifiers have in BiGG, VMH, KEGG or MetaCyc, so a group may be only a fragment of its pathway.

reaction | equation | compartment | EC | gene rule | PMID
rxn08807_c0: Lysophospholipase L1 (2-acylglycerophosphoethanolamine, n-C16:1) (periplasm) | H2O + 1-Acyl-sn-glycero-3-phosphoethanolamine hexadec-9-enoyl ⇌ H+ + Glycerophosphoethanolamine + hexadecenoate | cytosol | 3.1.1.5 | TK49_RS02545 | -
rxn08838_c0: Lysophospholipase L2 (2-acylglycerophosphoethanolamine, n-C12:0) | H2O + 2-Acyl-sn-glycero-3-phosphoethanolamine dodecanoyl ⇌ H+ + Glycerophosphoethanolamine + ddca | cytosol | 3.1.1.5 | TK49_RS02545 | -
rxn08809_c0: Lysophospholipase L1 (2-acylglycerophosphoethanolamine, n-C18:1) (periplasm) | H2O + L-2-Lysophosphatidylethanolamine ⇌ H+ + Glycerophosphoethanolamine + octadecenoate | cytosol | 3.1.1.5 | TK49_RS02545 | -
rxn08841_c0: Lysophospholipase L2 (2-acylglycerophosphoethanolamine, n-C16:0) | H2O + 2-Acyl-sn-glycero-3-phosphoethanolamine (n-C16:0) ⇌ H+ + Palmitate + Glycerophosphoethanolamine | cytosol | 3.1.1.5 | TK49_RS02545 | -
rxn08799_c0: Lysophospholipase L1 (2-acylglycerophosphotidate, n-C16:0) (periplasm) | H2O + 1-hexadecanoyl-sn-glycerol 3-phosphate ⇌ 2 H+ + Glycerol-3-phosphate + Palmitate | cytosol | 3.1.1.5 | TK49_RS02545 | -
rxn08817_c0: Lysophospholipase L2 (2-acylglycerophosphotidate, n-C12:0) | H2O + 2-dodecanoyl-sn-glycerol 3-phosphate ⇌ 2 H+ + Glycerol-3-phosphate + ddca | cytosol | 3.1.1.5 | TK49_RS02545 | -
rxn08796_c0: Lysophospholipase L1 (2-acylglycerophosphotidate, n-C12:0) (periplasm) | H2O + 1-dodecanoyl-sn-glycerol 3-phosphate ⇌ H+ + Glycerol-3-phosphate + ddca | cytosol | 3.1.1.5 | TK49_RS02545 | -
rxn08823_c0: Lysophospholipase L2 (2-acylglycerophosphotidate, n-C18:1) | H2O + 2-octadec-11-enoyl-sn-glycerol 3-phosphate ⇌ 2 H+ + Glycerol-3-phosphate + octadecenoate | cytosol | 3.1.1.5 | TK49_RS02545 | -
rxn08802_c0: Lysophospholipase L1 (2-acylglycerophosphotidate, n-C18:1) (periplasm) | H2O + 1-octadec-11-enoyl-sn-glycerol 3-phosphate ⇌ 2 H+ + Glycerol-3-phosphate + octadecenoate | cytosol | 3.1.1.5 | TK49_RS02545 | -
rxn00612_c0: sn-Glycerol-3-phosphate:NADP+ 2-oxidoreductase | NADP + Glycerol-3-phosphate ⇌ NADPH + H+ + Glycerone-phosphate | cytosol | 1.1.1.94 | TK49_RS04815 | -
rxn00611_c0: sn-Glycerol-3-phosphate:NAD+ 2-oxidoreductase | NAD + Glycerol-3-phosphate ⇌ NADH + H+ + Glycerone-phosphate | cytosol | 1.1.1.8, 1.1.1.94 | TK49_RS04815 | -
rxn00616_c0: sn-Glycerol-3-phosphate:(acceptor) 2-oxidoreductase | FAD + H+ + Glycerol-3-phosphate ⇌ Glycerone-phosphate + FADH2 | cytosol | 1.1.5.3, 1.1.99.5 | glpD [TK49_RS00920] | -
rxn08551_c0: glycerol-3-phosphate acyltransferase (C18:0) | H+ + Glycerol-3-phosphate + Octadecanoyl-ACP → ACP + 1-octadecanoyl-sn-glycerol 3-phosphate | cytosol | 2.3.1.15 | plsY [TK49_RS15965] and plsX [TK49_RS09470] | -
rxn08801_c0: Lysophospholipase L1 (2-acylglycerophosphotidate, n-C18:0) (periplasm) | H2O + 1-octadecanoyl-sn-glycerol 3-phosphate ⇌ H+ + Glycerol-3-phosphate + ocdca | cytosol | 3.1.1.5 | TK49_RS02545 | -
rxn09111_c0: Phosphatidylglycerol synthase (n-C16:0) | Glycerol-3-phosphate + CDP-1,2-dihexadecanoylglycerol ⇌ CMP + Phosphatidylglycerophosphate dihexadecanoyl | cytosol | 2.7.8.5 | pgsA [TK49_RS09585] | -
rxn09104_c0: phosphatidylglycerol phosphate phosphatase (n-C16:0) | H2O + Phosphatidylglycerophosphate dihexadecanoyl → Phosphate + H+ + Phosphatidylglycerol dihexadecanoyl | cytosol | 3.1.3.27 | TK49_RS06540 | -
rxn09114_c0: Phosphatidylglycerol synthase (n-C18:1) | Glycerol-3-phosphate + CDP-1,2-dioctadec-11-enoylglycerol ⇌ CMP + Phosphatidylglycerophosphate dioctadec-11-enoyl | cytosol | 2.7.8.5 | pgsA [TK49_RS09585] | -
rxn09107_c0: phosphatidylglycerol phosphate phosphatase (n-C18:1) | H2O + Phosphatidylglycerophosphate dioctadec-11-enoyl → Phosphate + H+ + Phosphatidylglycerol dioctadec-11-enoyl | cytosol | 3.1.3.27 | TK49_RS06540 | -
rxn08822_c0: Lysophospholipase L2 (2-acylglycerophosphotidate, n-C18:0) | H2O + 2-octadecanoyl-sn-glycerol 3-phosphate ⇌ 2 H+ + Glycerol-3-phosphate + ocdca | cytosol | 3.1.1.5 | TK49_RS02545 | -
rxn08821_c0: Lysophospholipase L2 (2-acylglycerophosphotidate, n-C16:1) | H2O + 2-hexadec-9-enoyl-sn-glycerol 3-phosphate ⇌ 2 H+ + Glycerol-3-phosphate + hexadecenoate | cytosol | 3.1.1.5 | TK49_RS02545 | -
rxn08546_c0: glycerol-3-phosphate acyltransferase (C12:0) | Glycerol-3-phosphate + Dodecanoyl-ACP → ACP + 1-dodecanoyl-sn-glycerol 3-phosphate | cytosol | 2.3.1.15 | plsY [TK49_RS15965] and plsX [TK49_RS09470] | -
rxn08083_c0: 1-tetradecanoyl-sn-glycerol 3-phosphate O-acyltransferase (n-C12:0) | H+ + Dodecanoyl-ACP + 1-dodecanoyl-sn-glycerol 3-phosphate → ACP + 1,2-didodecanoyl-sn-glycerol 3-phosphate | cytosol | 2.3.1.51 | TK49_RS05685 and TK49_RS07450 | -
rxn08306_c0: CDP-diacylglycerol synthetase (n-C12:0) | CTP + 1,2-didodecanoyl-sn-glycerol 3-phosphate ⇌ PPi + H+ + CDP-1,2-didodecanoylglycerol | cytosol | 2.7.7.41 | TK49_RS11175 | -
rxn09205_c0: Phosphatidylserine syntase (n-C12:0) | L-Serine + CDP-1,2-didodecanoylglycerol → CMP + 2 H+ + phosphatidylserine didodecanoyl | cytosol | 2.7.8.8 | pssA [TK49_RS13880] | -
rxn09197_c0: Phosphatidylserine decarboxylase (n-C12:0) | 2 H+ + phosphatidylserine didodecanoyl ⇌ CO2 + phosphatidylethanolamine didodecanoyl | cytosol | 4.1.1.65 | TK49_RS18425 and TK49_RS13885 | -
rxn09108_c0: Phosphatidylglycerol synthase (n-C12:0) | Glycerol-3-phosphate + CDP-1,2-didodecanoylglycerol ⇌ CMP + Phosphatidylglycerophosphate didodecanoyl | cytosol | 2.7.8.5 | pgsA [TK49_RS09585] | -
rxn09101_c0: phosphatidylglycerol phosphate phosphatase (n-C14:0) | H2O + Phosphatidylglycerophosphate didodecanoyl → Phosphate + H+ + Phosphatidylglycerol didodecanoyl | cytosol | 3.1.3.27 | TK49_RS06540 | -
rxn08294_c0: diacylglycerol kinase (n-C12:0) | ATP + 1,2-Diacyl-sn-glycerol didodecanoyl ⇌ ADP + 1,2-didodecanoyl-sn-glycerol 3-phosphate | cytosol | 2.7.1.107 | TK49_RS13940 | -
rxn09113_c0: Phosphatidylglycerol synthase (n-C18:0) | Glycerol-3-phosphate + CDP-1,2-dioctadecanoylglycerol ⇌ CMP + Phosphatidylglycerophosphate dioctadecanoyl | cytosol | 2.7.8.5 | pgsA [TK49_RS09585] | -
rxn09106_c0: phosphatidylglycerol phosphate phosphatase (n-C18:0) | H2O + Phosphatidylglycerophosphate dioctadecanoyl → Phosphate + H+ + Phosphatidylglycerol dioctadecanoyl | cytosol | 3.1.3.27 | TK49_RS06540 | -
rxn08820_c0: Lysophospholipase L2 (2-acylglycerophosphotidate, n-C16:0) | H2O + 2-hexadecanoyl-sn-glycerol 3-phosphate ⇌ 2 H+ + Glycerol-3-phosphate + Palmitate | cytosol | 3.1.1.5 | TK49_RS02545 | -
rxn08547_c0: glycerol-3-phosphate acyltransferase (C14:0) | Glycerol-3-phosphate + Myristoyl-ACP → ACP + 1-tetradecanoyl-sn-glycerol 3-phosphate | cytosol | 2.3.1.15 | plsY [TK49_RS15965] and plsX [TK49_RS09470] | -
rxn08084_c0: 1-tetradecanoyl-sn-glycerol 3-phosphate O-acyltransferase (n-C14:0) | H+ + Myristoyl-ACP + 1-tetradecanoyl-sn-glycerol 3-phosphate → ACP + 1,2-ditetradecanoyl-sn-glycerol 3-phosphate | cytosol | 2.3.1.51 | TK49_RS05685 and TK49_RS07450 | -
rxn08307_c0: CDP-diacylglycerol synthetase (n-C14:0) | CTP + 1,2-ditetradecanoyl-sn-glycerol 3-phosphate ⇌ PPi + H+ + CDP-1,2-ditetradecanoylglycerol | cytosol | 2.7.7.41 | TK49_RS11175 | -
rxn09206_c0: Phosphatidylserine syntase (n-C14:0) | L-Serine + CDP-1,2-ditetradecanoylglycerol → CMP + 2 H+ + phosphatidylserine ditetradecanoyl | cytosol | 2.7.8.8 | pssA [TK49_RS13880] | -
rxn09198_c0: Phosphatidylserine decarboxylase (n-C14:0) | 2 H+ + phosphatidylserine ditetradecanoyl ⇌ CO2 + phosphatidylethanolamine ditetradecanoyl | cytosol | 4.1.1.65 | TK49_RS18425 and TK49_RS13885 | -
rxn09109_c0: Phosphatidylglycerol synthase (n-C14:0) | Glycerol-3-phosphate + CDP-1,2-ditetradecanoylglycerol ⇌ CMP + Phosphatidylglycerophosphate ditetradecanoyl | cytosol | 2.7.8.5 | pgsA [TK49_RS09585] | -
rxn09102_c0: phosphatidylglycerol phosphate phosphatase (n-C14:0) | H2O + Phosphatidylglycerophosphate ditetradecanoyl → Phosphate + H+ + Phosphatidylglycerol ditetradecanoyl | cytosol | 3.1.3.27 | TK49_RS06540 | -
rxn08295_c0: diacylglycerol kinase (n-C14:0) | ATP + 1,2-Diacyl-sn-glycerol ditetradecanoyl ⇌ ADP + 1,2-ditetradecanoyl-sn-glycerol 3-phosphate | cytosol | 2.7.1.107 | TK49_RS13940 | -
rxn08797_c0: Lysophospholipase L1 (2-acylglycerophosphotidate, n-C14:0) (periplasm) | H2O + 1-tetradecanoyl-sn-glycerol 3-phosphate ⇌ H+ + Glycerol-3-phosphate + Myristic acid | cytosol | 3.1.1.5 | TK49_RS02545 | -
rxn08552_c0: glycerol-3-phosphate acyltransferase (C18:1) | 2 H+ + Glycerol-3-phosphate + Octadecenoyl-ACP → ACP + 1-octadec-11-enoyl-sn-glycerol 3-phosphate | cytosol | 2.3.1.15 | plsY [TK49_RS15965] and plsX [TK49_RS09470] | -
rxn08089_c0: 1-octadec-7-enoyl-sn-glycerol 3-phosphate O-acyltransferase (n-C18:1) | H+ + Octadecenoyl-ACP + 1-octadec-11-enoyl-sn-glycerol 3-phosphate → ACP + 1,2-dioctadec-11-enoyl-sn-glycerol 3-phosphate | cytosol | 2.3.1.51 | TK49_RS05685 and TK49_RS07450 | -
rxn08300_c0: diacylglycerol kinase (n-C18:1) | ATP + 1,2-Diacyl-sn-glycerol dioctadec-11-enoyl ⇌ ADP + 1,2-dioctadec-11-enoyl-sn-glycerol 3-phosphate | cytosol | 2.7.1.107 | TK49_RS13940 | -
rxn08312_c0: CDP-diacylglycerol synthetase (n-C18:1) | CTP + 1,2-dioctadec-11-enoyl-sn-glycerol 3-phosphate ⇌ PPi + H+ + CDP-1,2-dioctadec-11-enoylglycerol | cytosol | 2.7.7.41 | TK49_RS11175 | -
rxn09211_c0: Phosphatidylserine syntase (n-C18:1) | L-Serine + CDP-1,2-dioctadec-11-enoylglycerol → CMP + 2 H+ + phosphatidylserine dioctadec-11-enoyl | cytosol | 2.7.8.8 | pssA [TK49_RS13880] | -
rxn09203_c0: Phosphatidylserine decarboxylase (n-C18:1) | 2 H+ + phosphatidylserine dioctadec-11-enoyl ⇌ CO2 + phosphatidylethanolamine dioctadec-11-enoyl | cytosol | 4.1.1.65 | TK49_RS18425 and TK49_RS13885 | -
rxn09110_c0: Phosphatidylglycerol synthase (n-C14:1) | Glycerol-3-phosphate + CDP-1,2-ditetradec-7-enoylglycerol ⇌ CMP + Phosphatidylglycerophosphate ditetradec-7-enoyl | cytosol | 2.7.8.5 | pgsA [TK49_RS09585] | -
rxn09103_c0: phosphatidylglycerol phosphate phosphatase (n-C14:1) | H2O + Phosphatidylglycerophosphate ditetradec-7-enoyl → Phosphate + H+ + Phosphatidylglycerol ditetradec-7-enoyl | cytosol | 3.1.3.27 | TK49_RS06540 | -
rxn08818_c0: Lysophospholipase L2 (2-acylglycerophosphotidate, n-C14:0) | H2O + 2-tetradecanoyl-sn-glycerol 3-phosphate ⇌ 2 H+ + Glycerol-3-phosphate + Myristic acid | cytosol | 3.1.1.5 | TK49_RS02545 | -
rxn08548_c0: glycerol-3-phosphate acyltransferase (C14:1) | 2 H+ + Glycerol-3-phosphate + Tetradecenoyl-ACP → ACP + 1-tetradec-7-enoyl-sn-glycerol 3-phosphate | cytosol | 2.3.1.15 | plsY [TK49_RS15965] and plsX [TK49_RS09470] | -
rxn08798_c0: Lysophospholipase L1 (2-acylglycerophosphotidate, n-C14:1) (periplasm) | H2O + 1-tetradec-7-enoyl-sn-glycerol 3-phosphate → 2 H+ + Glycerol-3-phosphate + tetradecenoate | cytosol | 3.1.1.5 | TK49_RS02545 | -
rxn08550_c0: glycerol-3-phosphate acyltransferase (C16:1) | 2 H+ + Glycerol-3-phosphate + Hexadecenoyl-ACP → ACP + 1-hexadec-9-enoyl-sn-glycerol 3-phosphate | cytosol | 2.3.1.15 | plsY [TK49_RS15965] and plsX [TK49_RS09470] | -
rxn08087_c0: 1-hexadec-7-enoyl-sn-glycerol 3-phosphate O-acyltransferase (n-C16:1) | H+ + Hexadecenoyl-ACP + 1-hexadec-9-enoyl-sn-glycerol 3-phosphate → ACP + 1,2-dihexadec-9-enoyl-sn-glycerol 3-phosphate | cytosol | 2.3.1.51 | TK49_RS05685 and TK49_RS07450 | -
rxn08310_c0: CDP-diacylglycerol synthetase (n-C16:1) | CTP + 1,2-dihexadec-9-enoyl-sn-glycerol 3-phosphate ⇌ PPi + H+ + CDP-1,2-dihexadec-9-enoylglycerol | cytosol | 2.7.7.41 | TK49_RS11175 | -
rxn09209_c0: Phosphatidylserine syntase (n-C16:1) | L-Serine + CDP-1,2-dihexadec-9-enoylglycerol → CMP + 2 H+ + phosphatidylserine dihexadec-9-enoyl | cytosol | 2.7.8.8 | pssA [TK49_RS13880] | -
rxn09201_c0: Phosphatidylserine decarboxylase (n-C16:1) | 2 H+ + phosphatidylserine dihexadec-9-enoyl ⇌ CO2 + phosphatidylethanolamine dihexadec-9enoyl | cytosol | 4.1.1.65 | TK49_RS18425 and TK49_RS13885 | -
rxn09112_c0: Phosphatidylglycerol synthase (n-C16:1) | Glycerol-3-phosphate + CDP-1,2-dihexadec-9-enoylglycerol ⇌ CMP + Phosphatidylglycerophosphate dihexadec-9-enoyl | cytosol | 2.7.8.5 | pgsA [TK49_RS09585] | -
rxn09105_c0: phosphatidylglycerol phosphate phosphatase (n-C16:1) | H2O + Phosphatidylglycerophosphate dihexadec-9-enoyl → Phosphate + H+ + Phosphatidylglycerol dihexadec-9-enoyl | cytosol | 3.1.3.27 | TK49_RS06540 | -
rxn08298_c0: diacylglycerol kinase (n-C16:1) | ATP + 1,2-Diacyl-sn-glycerol dihexadec-9-enoyl ⇌ ADP + 1,2-dihexadec-9-enoyl-sn-glycerol 3-phosphate | cytosol | 2.7.1.107 | TK49_RS13940 | -
rxn08800_c0: Lysophospholipase L1 (2-acylglycerophosphotidate, n-C16:1) (periplasm) | H2O + 1-hexadec-9-enoyl-sn-glycerol 3-phosphate ⇌ 2 H+ + Glycerol-3-phosphate + hexadecenoate | cytosol | 3.1.1.5 | TK49_RS02545 | -
rxn08549_c0: glycerol-3-phosphate acyltransferase (C16:0) | 2 H+ + Glycerol-3-phosphate + Palmitoyl-ACP → ACP + 1-hexadecanoyl-sn-glycerol 3-phosphate | cytosol | 2.3.1.15 | plsY [TK49_RS15965] and plsX [TK49_RS09470] | -
rxn08086_c0: 1-hexadecanoyl-sn-glycerol 3-phosphate O-acyltransferase (n-C16:0) | H+ + Palmitoyl-ACP + 1-hexadecanoyl-sn-glycerol 3-phosphate → ACP + 1,2-dihexadecanoyl-sn-glycerol 3-phosphate | cytosol | 2.3.1.51 | TK49_RS05685 and TK49_RS07450 | -
rxn08297_c0: diacylglycerol kinase (n-C16:0) | ATP + 1,2-Diacyl-sn-glycerol dihexadecanoyl ⇌ ADP + 1,2-dihexadecanoyl-sn-glycerol 3-phosphate | cytosol | 2.7.1.107 | TK49_RS13940 | -
rxn08309_c0: CDP-diacylglycerol synthetase (n-C16:0) | CTP + 1,2-dihexadecanoyl-sn-glycerol 3-phosphate ⇌ PPi + H+ + CDP-1,2-dihexadecanoylglycerol | cytosol | 2.7.7.41 | TK49_RS11175 | -
rxn09208_c0: Phosphatidylserine syntase (n-C16:0) | L-Serine + CDP-1,2-dihexadecanoylglycerol → CMP + 2 H+ + phosphatidylserine dihexadecanoyl | cytosol | 2.7.8.8 | pssA [TK49_RS13880] | -
rxn09200_c0: Phosphatidylserine decarboxylase (n-C16:0) | 2 H+ + phosphatidylserine dihexadecanoyl ⇌ CO2 + phosphatidylethanolamine dihexadecanoyl | cytosol | 4.1.1.65 | TK49_RS18425 and TK49_RS13885 | -
rxn08814_c0: Lysophospholipase L1 (2-acylglycerophosphoglycerol, n-C16:1) (periplasm) | H2O + 1-Acyl-sn-glycero-3-phosphoglycerol hexadec-9-enoyl ⇌ H+ + Glycerophosphoglycerol + hexadecenoate | cytosol | 3.1.1.5 | TK49_RS02545 | -
rxn08669_c0: Glycerophosphodiester phosphodiesterase (Glycerophosphoglycerol) | H2O + Glycerophosphoglycerol → H+ + Glycerol-3-phosphate + Glycerol | cytosol | 3.1.4.46 | TK49_RS05585 and ugpQ [TK49_RS10475] | -
rxn08845_c0: Lysophospholipase L2 (2-acylglycerophosphoglycerol, n-C12:0) | H2O + 2-Acyl-sn-glycero-3-phosphoglycerol dodecanoyl ⇌ H+ + ddca + Glycerophosphoglycerol | cytosol | 3.1.1.5 | TK49_RS02545 | -
rxn08803_c0: Lysophospholipase L1 (2-acylglycerophosphoethanolamine, n-C12:0) (periplasm) | H2O + 1-Acyl-sn-glycero-3-phosphoethanolamine dodecanoyl ⇌ H+ + Glycerophosphoethanolamine + ddca | cytosol | 3.1.1.5 | TK49_RS02545 | -
rxn08844_c0: Lysophospholipase L2 (2-acylglycerophosphoethanolamine, n-C18:1) | H2O + 2-Acyl-sn-glycero-3-phosphoethanolamine octadec-11-enoyl ⇌ H+ + Glycerophosphoethanolamine + octadecenoate | cytosol | 3.1.1.5 | TK49_RS02545 | -
rxn08839_c0: Lysophospholipase L2 (2-acylglycerophosphoethanolamine, n-C14:0) | H2O + 2-Acyl-sn-glycero-3-phosphoethanolamine tetradecanoyl ⇌ H+ + Glycerophosphoethanolamine + Myristic acid | cytosol | 3.1.1.5 | TK49_RS02545 | -
rxn08843_c0: Lysophospholipase L2 (2-acylglycerophosphoethanolamine, n-C18:0) | H2O + 2-Acyl-sn-glycero-3-phosphoethanolamine (n-C18:0) ⇌ H+ + Glycerophosphoethanolamine + ocdca | cytosol | 3.1.1.5 | TK49_RS02545 | -
rxn08804_c0: Lysophospholipase L1 (2-acylglycerophosphoethanolamine, n-C14:0) (periplasm) | H2O + 1-Acyl-sn-glycero-3-phosphoethanolamine tetradecanoyl ⇌ H+ + Glycerophosphoethanolamine + Myristic acid | cytosol | 3.1.1.5 | TK49_RS02545 | -
rxn01073_c0: sn-Glycero-3-phosphoethanolamine glycerophosphohydrolase | H2O + Glycerophosphoethanolamine → H+ + Glycerol-3-phosphate + Aminoethanol | cytosol | 3.1.4.2, 3.1.4.46 | TK49_RS05585 and ugpQ [TK49_RS10475] | -
rxn08806_c0: Lysophospholipase L1 (2-acylglycerophosphoethanolamine, n-C16:0) (periplasm) | H2O + 1-Acyl-sn-glycero-3-phosphoethanolamine hexadecanoyl ⇌ H+ + Palmitate + Glycerophosphoethanolamine | cytosol | 3.1.1.5 | TK49_RS02545 | -
rxn08813_c0: Lysophospholipase L1 (2-acylglycerophosphoglycerol, n-C16:0) (periplasm) | H2O + 1-Acyl-sn-glycero-3-phosphoglycerol hexadecanoyl ⇌ H+ + Palmitate + Glycerophosphoglycerol | cytosol | 3.1.1.5 | TK49_RS02545 | -
rxn08848_c0: Lysophospholipase L2 (2-acylglycerophosphoglycerol, n-C16:0) | H2O + 2-Acyl-sn-glycero-3-phosphoglycerol hexadecanoyl ⇌ H+ + Palmitate + Glycerophosphoglycerol | cytosol | 3.1.1.5 | TK49_RS02545 | -
rxn08815_c0: Lysophospholipase L1 (2-acylglycerophosphoglycerol, n-C18:0) (periplasm) | H2O + 1-Acyl-sn-glycero-3-phosphoglycerol octadecanoyl ⇌ H+ + ocdca + Glycerophosphoglycerol | cytosol | 3.1.1.5 | TK49_RS02545 | -
rxn08850_c0: Lysophospholipase L2 (2-acylglycerophosphoglycerol, n-C18:0) | H2O + 2-Acyl-sn-glycero-3-phosphoglycerol octadecanoyl ⇌ H+ + ocdca + Glycerophosphoglycerol | cytosol | 3.1.1.5 | TK49_RS02545 | -
rxn08812_c0: Lysophospholipase L1 (2-acylglycerophosphoglycerol, n-C14:1) (periplasm) | H2O + 1-Acyl-sn-glycero-3-phosphoglycerol tetradec-7-enoyl ⇌ H+ + Glycerophosphoglycerol + tetradecenoate | cytosol | 3.1.1.5 | TK49_RS02545 | -
rxn08846_c0: Lysophospholipase L2 (2-acylglycerophosphoglycerol, n-C14:0) | H2O + 2-Acyl-sn-glycero-3-phosphoglycerol tetradecanoyl ⇌ H+ + Glycerophosphoglycerol + Myristic acid | cytosol | 3.1.1.5 | TK49_RS02545 | -
rxn08851_c0: Lysophospholipase L2 (2-acylglycerophosphoglycerol, n-C18:1) | H2O + 2-Acyl-sn-glycero-3-phosphoglycerol octadec-11-enoyl ⇌ H+ + Glycerophosphoglycerol + octadecenoate | cytosol | 3.1.1.5 | TK49_RS02545 | -
rxn08810_c0: Lysophospholipase L1 (2-acylglycerophosphoglycerol, n-C12:0) (periplasm) | H2O + 1-Acyl-sn-glycero-3-phosphoglycerol dodecanoyl ⇌ H+ + ddca + Glycerophosphoglycerol | cytosol | 3.1.1.5 | TK49_RS02545 | -
rxn08811_c0: Lysophospholipase L1 (2-acylglycerophosphoglycerol, n-C14:0) (periplasm) | H2O + 1-Acyl-sn-glycero-3-phosphoglycerol tetradecanoyl ⇌ H+ + Glycerophosphoglycerol + Myristic acid | cytosol | 3.1.1.5 | TK49_RS02545 | -
rxn08816_c0: Lysophospholipase L1 (2-acylglycerophosphoglycerol, n-C18:1) (periplasm) | H2O + 1-Acyl-sn-glycero-3-phosphoglycerol octadec-11-enoyl ⇌ H+ + Glycerophosphoglycerol + octadecenoate | cytosol | 3.1.1.5 | TK49_RS02545 | -
rxn08849_c0: Lysophospholipase L2 (2-acylglycerophosphoglycerol, n-C16:1) | H2O + 2-Acyl-sn-glycero-3-phosphoglycerol hexadec-9-enoyl ⇌ H+ + Glycerophosphoglycerol + hexadecenoate | cytosol | 3.1.1.5 | TK49_RS02545 | -
rxn08842_c0: Lysophospholipase L2 (2-acylglycerophosphoethanolamine, n-C16:1) | H2O + 2-Acyl-sn-glycero-3-phosphoethanolamine hexadec-9-enoyl ⇌ H+ + Glycerophosphoethanolamine + hexadecenoate | cytosol | 3.1.1.5 | TK49_RS02545 | -
rxn08805_c0: Lysophospholipase L1 (2-acylglycerophosphoethanolamine, n-C14:1) (periplasm) | H2O + 1-Acyl-sn-glycero-3-phosphoethanolamine tetradec-7-enoyl ⇌ H+ + Glycerophosphoethanolamine + tetradecenoate | cytosol | 3.1.1.5 | TK49_RS02545 | -
rxn08085_c0: 1-tetradec-7-enoyl-sn-glycerol 3-phosphate O-acyltransferase (n-C14:1) | H+ + Tetradecenoyl-ACP + 1-tetradec-7-enoyl-sn-glycerol 3-phosphate → ACP + 1,2-ditetradec-7-enoyl-sn-glycerol 3-phosphate | cytosol | 2.3.1.51 | TK49_RS05685 and TK49_RS07450 | -
rxn08296_c0: diacylglycerol kinase (n-C14:1) | ATP + 1,2-Diacyl-sn-glycerol ditetradec-7-enoyl ⇌ ADP + 1,2-ditetradec-7-enoyl-sn-glycerol 3-phosphate | cytosol | 2.7.1.107 | TK49_RS13940 | -
rxn08308_c0: CDP-diacylglycerol synthetase (n-C14:1) | CTP + 1,2-ditetradec-7-enoyl-sn-glycerol 3-phosphate ⇌ PPi + H+ + CDP-1,2-ditetradec-7-enoylglycerol | cytosol | 2.7.7.41 | TK49_RS11175 | -
rxn09207_c0: Phosphatidylserine syntase (n-C14:1) | L-Serine + CDP-1,2-ditetradec-7-enoylglycerol → CMP + 2 H+ + phosphatidylserine ditetradec-7-enoyl | cytosol | 2.7.8.8 | pssA [TK49_RS13880] | -
rxn09199_c0: Phosphatidylserine decarboxylase (n-C14:1) | 2 H+ + phosphatidylserine ditetradec-7-enoyl ⇌ CO2 + phosphatidylethanolamine ditetradec-7-enoyl | cytosol | 4.1.1.65 | TK49_RS18425 and TK49_RS13885 | -
rxn08088_c0: 1-octadecanoyl-sn-glycerol 3-phosphate O-acyltransferase (n-C18:0) | 2 H+ + Octadecanoyl-ACP + 1-octadecanoyl-sn-glycerol 3-phosphate → ACP + 1,2-dioctadecanoyl-sn-glycerol 3-phosphate | cytosol | 2.3.1.51 | TK49_RS05685 and TK49_RS07450 | -
rxn08311_c0: CDP-diacylglycerol synthetase (n-C18:0) | CTP + 1,2-dioctadecanoyl-sn-glycerol 3-phosphate ⇌ PPi + H+ + CDP-1,2-dioctadecanoylglycerol | cytosol | 2.7.7.41 | TK49_RS11175 | -
rxn09210_c0: Phosphatidylserine syntase (n-C18:0) | L-Serine + CDP-1,2-dioctadecanoylglycerol → CMP + 2 H+ + phosphatidylserine dioctadecanoyl | cytosol | 2.7.8.8 | pssA [TK49_RS13880] | -
rxn09202_c0: Phosphatidylserine decarboxylase (n-C18:0) | 2 H+ + phosphatidylserine dioctadecanoyl ⇌ CO2 + phosphatidylethanolamine dioctadecanoyl | cytosol | 4.1.1.65 | TK49_RS18425 and TK49_RS13885 | -
rxn08299_c0: diacylglycerol kinase (n-C18:0) | ATP + 1,2-Diacyl-sn-glycerol dioctadecanoyl ⇌ ADP + 1,2-dioctadecanoyl-sn-glycerol 3-phosphate | cytosol | 2.7.1.107 | TK49_RS13940 | -
rxn00758_c0: sn-Glycero-3-phosphocholine glycerophosphohydrolase | H2O + Glycerophosphocholine → H+ + Glycerol-3-phosphate + Choline | cytosol | 3.1.4.2, 3.1.4.46 | TK49_RS05585 and ugpQ [TK49_RS10475] | -
rxn08847_c0: Lysophospholipase L2 (2-acylglycerophosphoglycerol, n-C14:1) | H2O + 2-Acyl-sn-glycero-3-phosphoglycerol tetradec-7-enoyl → H+ + Glycerophosphoglycerol + tetradecenoate | cytosol | 3.1.1.5 | TK49_RS02545 | -
rxn08840_c0: Lysophospholipase L2 (2-acylglycerophosphoethanolamine, n-C14:1) | H2O + 2-Acyl-sn-glycero-3-phosphoethanolamine tetradec-7-enoyl → H+ + Glycerophosphoethanolamine + tetradecenoate | cytosol | 3.1.1.5 | TK49_RS02545 | -
rxn08808_c0: Lysophospholipase L1 (2-acylglycerophosphoethanolamine, n-C18:0) (periplasm) | H2O + H+ + L-2-Lysophosphatidylethanolamine → Glycerophosphoethanolamine + ocdca | cytosol | 3.1.1.5 | TK49_RS02545 | -
rxn08819_c0: Lysophospholipase L2 (2-acylglycerophosphotidate, n-C14:1) | H2O + 2-tetradec-7-enoyl-sn-glycerol 3-phosphate → 2 H+ + Glycerol-3-phosphate + tetradecenoate | cytosol | 3.1.1.5 | TK49_RS02545 | -